A KEGG organism pathway
Organism: Marinobacter sp. CA1 (Prokaryotes > Bacteria > other Gammaproteobacteria > Marinobacter)
Genes are placed on KEGG's reference pathway by orthology. The organism may not use every step.
Only part of this genome's gene assignments is listed here.

Reactions:
* L-Aspartate => 4-Phospho-L-aspartate. ATP + L-Aspartate <=> ADP + 4-Phospho-L-aspartate (R00480, EC 2.7.2.4). Catalysed by aspartate kinase: J2887_19785.
* Sulfate => Adenylyl sulfate. ATP + Sulfate <=> Diphosphate + Adenylyl sulfate (R00529, EC 2.7.7.4). Catalysed by sulfate adenylyltransferase subunit 1: cysN (J2887_14455); sulfate adenylyltransferase subunit 2: cysD (J2887_14450).
* (2S,4S)-4-Hydroxy-2,3,4,5-tetrahydrodipicolinate => 2,3,4,5-Tetrahydrodipicolinate. 2,3,4,5-Tetrahydrodipicolinate + NAD+ + H2O <=> (2S,4S)-4-Hydroxy-2,3,4,5-tetrahydrodipicolinate + NADH + H+ (R04198, EC 1.17.1.8). Catalysed by 4-hydroxy-tetrahydrodipicolinate reductase: dapB (J2887_03000).
* (2S,4S)-4-Hydroxy-2,3,4,5-tetrahydrodipicolinate => 2,3,4,5-Tetrahydrodipicolinate. 2,3,4,5-Tetrahydrodipicolinate + NADP+ + H2O <=> (2S,4S)-4-Hydroxy-2,3,4,5-tetrahydrodipicolinate + NADPH + H+ (R04199, EC 1.17.1.8). Catalysed by 4-hydroxy-tetrahydrodipicolinate reductase: dapB.

Other genes on the map:
* asd (J2887_10790): aspartate-semialdehyde dehydrogenase [K00133; EC 1.2.1.11]

The pathway described above: Monobactam biosynthesis - Marinobacter sp. CA1
KEGG pathway maca00261
Class: Metabolism > Biosynthesis of other secondary metabolites
